One subsystem of model_Cauris2020 (icakin/Candidas), a genome-scale metabolic model of an organism or community that the file does not name: 5 reactions and 8 genes.

- C00819_D-Glutamine + C00001 <=> C00014_Ammonia + C00217_D-Glutamate in the cytoplasmic. D-Glutamine + H2O <=> D-Glutamate + Ammonia (EC 3.5.1.35, 3.5.1.38), encoded by XP_025336146.1 or XP_025337132.1 or XP_025338712.1.
- C00003_NAD+ + C00025_L-Glutamate + C00001 <=> C00014_Ammonia + C00026_2-Oxoglutarate + C00004_NADH + C00080_H+ in the cytoplasmic. L-Glutamate + NAD+ + H2O <=> 2-Oxoglutarate + Ammonia + NADH + H+ (EC 1.4.1.2, 1.4.1.3, 1.4.1.14), encoded by XP_025339257.1.
- C00025_L-Glutamate + C00006_NADP+ + C00001 <=> C00014_Ammonia + C00005_NADPH + C00026_2-Oxoglutarate + C00080_H+ in the cytoplasmic. L-Glutamate + NADP+ + H2O <=> 2-Oxoglutarate + Ammonia + NADPH + H+ (EC 1.4.1.4, 1.4.1.3, 1.4.1.13), encoded by XP_025335158.1 or XP_025337716.1.
- C00001 + C00064_L-Glutamine => C00025_L-Glutamate + C00014_Ammonia in the mitochondria. L-Glutamine + H2O => L-Glutamate + Ammonia (EC 6.3.4.2, 4.3.2.10, 6.3.5.5), encoded by XP_025336102.1 or XP_025337064.1.
- C00064_L-Glutamine + C00001 => C00014_Ammonia + C00025_L-Glutamate in the cytoplasmic. L-Glutamine + H2O => L-Glutamate + Ammonia (EC 4.3.3.6, 6.3.5.13, 1.4.1.14, 1.4.1.13, 6.3.4.2, 4.3.2.10, 1.4.7.1, 3.5.1.38, 6.3.5.2, 6.3.5.4), encoded by XP_025336102.1 or XP_025337064.1.

Genes: XP_025339257.1, XP_025335158.1, XP_025337716.1, XP_025336146.1, XP_025337132.1, XP_025338712.1, XP_025336102.1, XP_025337064.1

Subsystem: D-Glutamine and D-glutamate metabolism